One carbon pool by folate in Sphingobium chlorophenolicum L-1
Subsystem of KBase model GCF_000147835.2, a genome-scale metabolic model of Sphingobium chlorophenolicum L-1. It holds 7 reactions and 7 genes.
The model file names no subsystems; reactions are grouped by the subsystem or pathway that their identifiers have in BiGG, VMH, KEGG or MetaCyc, so a group may be only a fragment of its pathway.

- NADP + 5-Methyltetrahydrofolate <=> NADPH + H+ + 5-10-Methylenetetrahydrofolate in the cytosol. 5-methyltetrahydrofolate:NADP+ oxidoreductase (EC 1.5.1.20), encoded by SPHCH_RS14040 and SPHCH_RS20040.
- NADP + 5-10-Methylenetetrahydrofolate <=> NADPH + 5-10-Methenyltetrahydrofolate in the cytosol. 5,10-methylenetetrahydrofolate:NADP+ oxidoreductase (EC 1.5.1.5), encoded by SPHCH_RS14130 and SPHCH_RS19995.
- H2O + 5-10-Methenyltetrahydrofolate <=> H+ + 10-Formyltetrahydrofolate in the cytosol. 5,10-Methenyltetrahydrofolate 5-hydrolase(decyclizing) (EC 3.5.4.9), encoded by SPHCH_RS14130 and SPHCH_RS19995.
- NAD + 5-Methyltetrahydrofolate <=> NADH + H+ + 5-10-Methylenetetrahydrofolate in the cytosol. 5-methyltetrahydrofolate:NAD+ oxidoreductase (EC 1.5.1.20), encoded by SPHCH_RS14040 and SPHCH_RS20040.
- ATP + 5-Formyltetrahydrofolate => ADP + Phosphate + 5-10-Methenyltetrahydrofolate in the cytosol. 5-Formyltetrahydrofolate cyclo-ligase (ADP-forming) (EC 6.3.3.2), encoded by SPHCH_RS06035.
- NADP + Tetrahydrofolate <=> NADPH + H+ + Dihydrofolate in the cytosol. 5,6,7,8-Tetrahydrofolate:NADP+ oxidoreductase (EC 1.5.1.3), encoded by SPHCH_RS05410 or SPHCH_RS05695.
- NADP + Dihydrofolate <=> NADPH + H+ + Folate in the cytosol. Dihydrofolate:NADP+ oxidoreductase (EC 1.5.1.3), encoded by SPHCH_RS05410 or SPHCH_RS05695.

Genes: SPHCH_RS14040, SPHCH_RS20040, SPHCH_RS14130, SPHCH_RS19995, SPHCH_RS06035, SPHCH_RS05410, SPHCH_RS05695